One subsystem of AGORA2 Enterococcus faecalis B5035, a genome-scale metabolic model of Enterococcus faecalis B5035, version 2.01: 174 reactions and 181 genes (part 2 of 2).

81. Glycyl-L-phenylalanine transport via ABC system
   ATP [cytosol] + Glycylphenylalanine [extracellular space] + H2O [cytosol] -> ADP [cytosol] + Glycylphenylalanine [cytosol] + H+ [cytosol] + phosphate [cytosol]
   Genes: (UE3_RS07620 or UE3_RS18205) or (UE3_RS18195 or UE3_RS07610) or (UE3_RS18210 or UE3_RS07615) or (UE3_RS07140 or UE3_RS07595 or UE3_RS04485 or UE3_RS11940 or UE3_RS18190 or UE3_RS15945 or UE3_RS17880 or UE3_RS19095 or UE3_RS19280 or UE3_RS08425 or UE3_RS18070 or UE3_RS10630)

82. Glycyl-L-proline transport via ABC system
   ATP [cytosol] + Glycylproline [extracellular space] + H2O [cytosol] -> ADP [cytosol] + Glycylproline [cytosol] + H+ [cytosol] + phosphate [cytosol]
   Genes: (UE3_RS18205 or UE3_RS07620) or (UE3_RS07610 or UE3_RS18195) or (UE3_RS18210 or UE3_RS07615) or (UE3_RS08425 or UE3_RS18070 or UE3_RS10630 or UE3_RS17880 or UE3_RS19095 or UE3_RS19280 or UE3_RS11940 or UE3_RS18190 or UE3_RS15945 or UE3_RS07140 or UE3_RS07595 or UE3_RS04485)

83. Glycyl-L-tyrosine transport via ABC system
   ATP [cytosol] + Glycyl-L-tyrosine [extracellular space] + H2O [cytosol] -> ADP [cytosol] + Glycyl-L-tyrosine [cytosol] + H+ [cytosol] + phosphate [cytosol]
   Genes: (UE3_RS18205 or UE3_RS07620) or (UE3_RS07610 or UE3_RS18195) or (UE3_RS07615 or UE3_RS18210) or (UE3_RS07595 or UE3_RS07140 or UE3_RS04485 or UE3_RS15945 or UE3_RS11940 or UE3_RS18190 or UE3_RS19095 or UE3_RS19280 or UE3_RS17880 or UE3_RS10630 or UE3_RS08425 or UE3_RS18070)

84. Glycine Reversible Transport via Proton Symport
   Glycine [extracellular space] + H+ [extracellular space] <-> Glycine [cytosol] + H+ [cytosol]
   Genes: 1158632.3.1140_7.peg

85. guanine transport in via proton symport
   Guanine [extracellular space] + H+ [extracellular space] -> Guanine [cytosol] + H+ [cytosol]

86. H2O Transport via Diffusion
   H2O [extracellular space] <-> H2O [cytosol]

87. Heme transport via ABC system, EC 3.6.3.41
   ATP [cytosol] + H2O [cytosol] + Protoheme [extracellular space] -> ADP [cytosol] + H+ [cytosol] + Protoheme [cytosol] + phosphate [cytosol]

88. Mercury (Hg+2) ABC transporter
   ATP [cytosol] + H2O [cytosol] + Hg2+ [cytosol] -> ADP [cytosol] + H+ [cytosol] + Hg2+ [extracellular space] + phosphate [cytosol]
   Genes: UE3_RS06915 or UE3_RS07440 or UE3_RS15485 or UE3_RS10085

89. L-histidine reversible transport via proton symport
   H+ [extracellular space] + L-histidine [extracellular space] <-> H+ [cytosol] + L-histidine [cytosol]

90. Hydroxymethylpyrimidine transport via ABC
   4-Amino-5-hydroxymethyl-2-methylpyrimidine [extracellular space] + ATP [cytosol] + H2O [cytosol] -> 4-Amino-5-hydroxymethyl-2-methylpyrimidine [cytosol] + ADP [cytosol] + H+ [cytosol] + phosphate [cytosol]
   Genes: 1158632.3.1962.peg

91. Hypoxanthine Transport
   Hypoxanthine [extracellular space] <-> Hypoxanthine [cytosol]
   Genes: UE3_RS08255 or UE3_RS17265

92. L-isoleucine reversible transport via proton symport
   H+ [extracellular space] + L-isoleucine [extracellular space] <-> H+ [cytosol] + L-isoleucine [cytosol]
   Genes: UE3_RS05115

93. Lactulose transport via proton symport
   H+ [extracellular space] + Lactulose [extracellular space] <-> H+ [cytosol] + Lactulose [cytosol]

94. lactose transport via ABC system (import)
   ATP [cytosol] + H2O [cytosol] + Lactose [extracellular space] -> ADP [cytosol] + H+ [cytosol] + Lactose [cytosol] + phosphate [cytosol]

95. L-leucine reversible transport via proton symport
   H+ [extracellular space] + L-leucine [extracellular space] <-> H+ [cytosol] + L-leucine [cytosol]
   Genes: UE3_RS05115

96. L-lysine reversible transport via proton symport
   H+ [extracellular space] + L-lysine [extracellular space] <-> H+ [cytosol] + L-lysine [cytosol]
   Genes: 1158632.3.236_25.peg

97. L-Lactate Reversible Transport via Proton Symport
   H+ [extracellular space] + L-lactate [extracellular space] <-> H+ [cytosol] + L-lactate [cytosol]

98. maltohexaose transport via ABC system
   ATP [cytosol] + H2O [cytosol] + Maltohexaose [extracellular space] -> ADP [cytosol] + H+ [cytosol] + Maltohexaose [cytosol] + phosphate [cytosol]
   Genes: UE3_RS09815 or UE3_RS09810 or UE3_RS09820

99. Maltotriose transport via ABC system, EC 3.6.3
   ATP [cytosol] + H2O [cytosol] + maltotriose [extracellular space] -> ADP [cytosol] + H+ [cytosol] + maltotriose [cytosol] + phosphate [cytosol]
   Genes: unknown gene and UE3_RS09815 and UE3_RS09810 and UE3_RS09820

100. maltose transport via ABC system, EC 3.6.3.19
   ATP [cytosol] + H2O [cytosol] + Maltose [extracellular space] -> ADP [cytosol] + H+ [cytosol] + Maltose [cytosol] + phosphate [cytosol]
   Genes: (UE3_RS14005 and UE3_RS14000 and UE3_RS14010) or UE3_RS07750 or (UE3_RS09820 and UE3_RS09815 and UE3_RS09810)

101. maltose transport via PEP:Pyr PTS
   Maltose [extracellular space] + Phosphoenolpyruvate [cytosol] -> Maltose 6-phosphate [cytosol] + Pyruvate [cytosol]
   Genes: UE3_RS06690 and (UE3_RS04320 or UE3_RS07845) and unknown gene and (UE3_RS07845 or UE3_RS04320)

102. L-malate reversible transport via proton symport
   H+ [extracellular space] + L-malate [extracellular space] <-> H+ [cytosol] + L-malate [cytosol]

103. mannose transport via ABC transporter
   ATP [cytosol] + H2O [cytosol] + D-Mannose [extracellular space] -> ADP [cytosol] + H+ [cytosol] + D-Mannose [cytosol] + phosphate [cytosol]

104. D-mannose transport via PEP:Pyr PTS
   D-Mannose [extracellular space] + Phosphoenolpyruvate [cytosol] -> D-Mannose 6-phosphate [cytosol] + Pyruvate [cytosol]
   Genes: (UE3_RS18680 or UE3_RS12685 or UE3_RS04295 or UE3_RS17825) or (unknown gene and (UE3_RS04285 or UE3_RS12700 or UE3_RS17845) and (UE3_RS04290 or UE3_RS18675 or UE3_RS17830 or UE3_RS12690) and (UE3_RS04285 or UE3_RS20280 or UE3_RS12695 or UE3_RS20715 or UE3_RS04280 or UE3_RS17835) and UE3_RS06690)

105. L-methionyl-L-alanine transport via ABC system
   ATP [cytosol] + H2O [cytosol] + L-methionyl-L-alanine [extracellular space] -> ADP [cytosol] + H+ [cytosol] + L-methionyl-L-alanine [cytosol] + phosphate [cytosol]
   Genes: (UE3_RS18205 or UE3_RS07620) or (UE3_RS07610 or UE3_RS18195) or (UE3_RS18210 or UE3_RS07615) or (UE3_RS07140 or UE3_RS07595 or UE3_RS04485 or UE3_RS11940 or UE3_RS18190 or UE3_RS15945 or UE3_RS17880 or UE3_RS19095 or UE3_RS19280 or UE3_RS08425 or UE3_RS18070 or UE3_RS10630)

106. D-methionine transport via ABC system
   ATP [cytosol] + H2O [cytosol] + D-Methionine [extracellular space] -> ADP [cytosol] + H+ [cytosol] + D-Methionine [cytosol] + phosphate [cytosol]
   Genes: (UE3_RS13305 or UE3_RS18605 or UE3_RS15055) and (UE3_RS13310 or UE3_RS15060) and unknown gene

107. L-methionine S-oxide transport via ABC system
   ATP [cytosol] + H2O [cytosol] + L-Methionine Sulfoxide [extracellular space] -> ADP [cytosol] + H+ [cytosol] + L-Methionine Sulfoxide [cytosol] + phosphate [cytosol]
   Genes: unknown gene and (UE3_RS15055 or UE3_RS18605 or UE3_RS13305) and (UE3_RS15060 or UE3_RS13310)

108. L-methionine R-oxide transport via ABC system
   ATP [cytosol] + H2O [cytosol] + L-methionine-R-sulfoxide [extracellular space] -> ADP [cytosol] + H+ [cytosol] + L-methionine-R-sulfoxide [cytosol] + phosphate [cytosol]
   Genes: unknown gene and (UE3_RS15060 or UE3_RS13310) and (UE3_RS15055 or UE3_RS13305 or UE3_RS18605)

109. L-methionine transport via ABC system
   ATP [cytosol] + H2O [cytosol] + L-methionine [extracellular space] -> ADP [cytosol] + H+ [cytosol] + L-methionine [cytosol] + phosphate [cytosol]
   Genes: 1158632.3.2138_28.peg or 1158632.3.2140_26.peg or 1158632.3.3109_23.peg

110. Menaquinone Secretion/ Uptake (Menaquinone 8)
   Menaquinone 8 [cytosol] <-> Menaquinone 8 [extracellular space]

111. mannitol transport via PEP:Pyr PTS
   D-Mannitol [extracellular space] + Phosphoenolpyruvate [cytosol] -> D-Mannitol 1-phosphate [cytosol] + Pyruvate [cytosol]
   Genes: unknown gene and (UE3_RS20035 or UE3_RS20055) and (UE3_RS20035 or UE3_RS20055) and (UE3_RS20060 or UE3_RS20045) and UE3_RS06690

112. manganese transport via ABC system, EC 3.6.3.35
   ATP [cytosol] + H2O [cytosol] + Mn2+ [extracellular space] -> ADP [cytosol] + H+ [cytosol] + Mn2+ [cytosol] + phosphate [cytosol]
   Genes: unknown gene and (UE3_RS06035 or UE3_RS13275) and (UE3_RS13280 or UE3_RS06040) and (UE3_RS13285 or UE3_RS06045)

113. manganese transport in via proton symport
   H+ [extracellular space] + Mn2+ [extracellular space] -> H+ [cytosol] + Mn2+ [cytosol]
   Genes: UE3_RS12450 or UE3_RS08410

114. Menaquinone 7 secretion
   Menaquinone 7 [cytosol] -> Menaquinone 7 [extracellular space]

115. Transport of Thf, Extracellular
   5-Methyltetrahydrofolate [cytosol] -> 5-Methyltetrahydrofolate [extracellular space]

116. Nicotinic acid transport in via ABC transporter
   ATP [cytosol] + H2O [cytosol] + Nicotinate [extracellular space] -> ADP [cytosol] + H+ [cytosol] + Nicotinate [cytosol] + phosphate [cytosol]
   Genes: 1158632.3.982.peg

117. Sodium Proton Antiporter (H:Na Is 1:1)
   H+ [extracellular space] + Sodium [cytosol] <-> H+ [cytosol] + Sodium [extracellular space]
   Genes: (UE3_RS10915 or UE3_RS19505) or ((UE3_RS10915 or UE3_RS19505) and unknown gene)

118. Transport of Ammonium ion, EC 3.2.1.18
   Ammonium [extracellular space] <-> Ammonium [cytosol]

119. NMN permease
   NMN [extracellular space] -> NMN [cytosol]
   Genes: 1158632.3.794_8.peg

120. O2 transport in via diffusion
   O2 [extracellular space] -> O2 [cytosol]

121. Lead (Pb+2) ABC transporter
   ATP [cytosol] + H2O [cytosol] + Lead [cytosol] -> ADP [cytosol] + H+ [cytosol] + Lead [extracellular space] + phosphate [cytosol]
   Genes: UE3_RS07440 or UE3_RS06915 or UE3_RS10085 or UE3_RS15485

122. phosphate transport via ABC system, EC 3.6.3.27
   ATP [cytosol] + H2O [cytosol] + phosphate [extracellular space] -> ADP [cytosol] + H+ [cytosol] + 2 phosphate [cytosol]
   Genes: (UE3_RS11790 or UE3_RS11530) and UE3_RS11780 and UE3_RS11785 and (UE3_RS11770 or UE3_RS11775)

123. Transport of Orthophosphate, EC 3.2.1.18
   H+ [extracellular space] + phosphate [extracellular space] <-> H+ [cytosol] + phosphate [cytosol]
   Genes: UE3_RS14800

124. Pantothenate transport via ECF transporter
   ATP [cytosol] + H2O [cytosol] + (R)-Pantothenate [extracellular space] -> ADP [cytosol] + H+ [cytosol] + phosphate [cytosol] + (R)-Pantothenate [cytosol]

125. Diphosphate export via proton symport
   H+ [cytosol] + Diphosphate [cytosol] -> H+ [extracellular space] + Diphosphate [extracellular space]
   Genes: UE3_RS14800

126. L-proline transport via ABC system
   ATP [cytosol] + H2O [cytosol] + L-proline [extracellular space] -> ADP [cytosol] + H+ [cytosol] + phosphate [cytosol] + L-proline [cytosol]
   Genes: UE3_RS06510 or UE3_RS06515

127. Putrescine-ABC transport, EC 3.6.3.31
   ATP [cytosol] + H2O [cytosol] + Putrescine [extracellular space] -> ADP [cytosol] + H+ [cytosol] + phosphate [cytosol] + Putrescine [cytosol]
   Genes: (UE3_RS15605 or UE3_RS09190) and (UE3_RS09195 or UE3_RS15600) and unknown gene and (UE3_RS09205 or UE3_RS15595) and unknown genes and (UE3_RS09200 or UE3_RS15610)

128. Pyridoxamine transport via ECF transporter
   ATP [cytosol] + H2O [cytosol] + Pyridoxamine [extracellular space] -> ADP [cytosol] + H+ [cytosol] + phosphate [cytosol] + Pyridoxamine [cytosol]

129. Pyridoxine transport via ECF transporter
   ATP [cytosol] + H2O [cytosol] + Pyridoxine [extracellular space] -> ADP [cytosol] + H+ [cytosol] + phosphate [cytosol] + Pyridoxine [cytosol]

130. Pyridoxal transport via ECF transporter
   ATP [cytosol] + H2O [cytosol] + Pyridoxal [extracellular space] -> ADP [cytosol] + H+ [cytosol] + phosphate [cytosol] + Pyridoxal [cytosol]

131. Ubiquinone-8 uptake via ABC transporter
   ATP [cytosol] + H2O [cytosol] + Ubiquinone-8 [extracellular space] -> ADP [cytosol] + H+ [cytosol] + phosphate [cytosol] + Ubiquinone-8 [cytosol]

132. beta-glucuronidase reaction product export R406
   R406 [cytosol] -> R406 [extracellular space]

133. R788 (Fostamatinib) transport in via proton symport
   H+ [extracellular space] + R788 (Fostamatinib) [extracellular space] -> H+ [cytosol] + R788 (Fostamatinib) [cytosol]

134. riboflavin transport in via proton symport
   H+ [extracellular space] + Riboflavin [extracellular space] -> H+ [cytosol] + Riboflavin [cytosol]
   Genes: UE3_RS10755

135. Postulated Transport Reaction
   Riboflavin [extracellular space] <-> Riboflavin [cytosol]
   Genes: 1158632.3.1398.peg

136. salicin transport via PEP:Pyr PTS
   Phosphoenolpyruvate [cytosol] + Salicin [extracellular space] -> Pyruvate [cytosol] + Salicin 6-phosphate [cytosol]
   Genes: UE3_RS06690 and (UE3_RS15365 or UE3_RS11070 or UE3_RS19385) and (UE3_RS11070 or UE3_RS15365 or UE3_RS19385) and (UE3_RS19385 or UE3_RS15365 or UE3_RS11070) and unknown gene

137. D sorbitol transport via PEPPyr PTS
   Phosphoenolpyruvate [cytosol] + D-glucitol [extracellular space] -> Pyruvate [cytosol] + D-Sorbitol 6-phosphate [cytosol]
   Genes: UE3_RS06690 and UE3_RS04050 and UE3_RS04055 and unknown gene and UE3_RS04045

138. L-serine reversible transport via proton symport
   H+ [extracellular space] + L-serine [extracellular space] <-> H+ [cytosol] + L-serine [cytosol]

139. sulfate transport in via proton symport
   H+ [extracellular space] + sulfate [extracellular space] <-> H+ [cytosol] + sulfate [cytosol]
   Genes: UE3_RS17700 or UE3_RS07665

140. spermidine transport via ABC system, EC 3.6.3.31
   ATP [cytosol] + H2O [cytosol] + Spermidine [extracellular space] -> ADP [cytosol] + H+ [cytosol] + phosphate [cytosol] + Spermidine [cytosol]
   Genes: unknown gene and (UE3_RS09200 or UE3_RS15610) and unknown genes and (UE3_RS09195 or UE3_RS15600) and (UE3_RS09205 or UE3_RS15595) and (UE3_RS09190 or UE3_RS15605)

141. succinate transport via proton symport
   H+ [extracellular space] + Succinate [extracellular space] <-> H+ [cytosol] + Succinate [cytosol]

142. sucrose transport via PEP:Pyr PTS, EC 2.7.1.69
   Phosphoenolpyruvate [cytosol] + Sucrose [extracellular space] -> Pyruvate [cytosol] + Sucrose 6-phosphate [cytosol]
   Genes: unknown gene and UE3_RS06690 and (UE3_RS11040 or UE3_RS14765 or UE3_RS05895) and (UE3_RS11040 or UE3_RS14765 or UE3_RS05895)

143. Tetrahydrofolate secretion
   5,6,7,8-Tetrahydrofolate [cytosol] -> 5,6,7,8-Tetrahydrofolate [extracellular space]

144. thiamine transport via ABC system
   ATP [cytosol] + H2O [cytosol] + Thiamin [extracellular space] -> ADP [cytosol] + H+ [cytosol] + phosphate [cytosol] + Thiamin [cytosol]
   Genes: 1158632.3.2973.peg

145. Thiamine Transport in via Proton Antiport
   H+ [cytosol] + Thiamin [extracellular space] <-> H+ [extracellular space] + Thiamin [cytosol]
   Genes: UE3_RS18950

146. L-threonine reversible transport via proton symport
   H+ [extracellular space] + L-threonine [extracellular space] <-> H+ [cytosol] + L-threonine [cytosol]

147. Trimethylamine N-oxide transport via proton symport, reversible
   H+ [extracellular space] + Trimethylamine N-oxide [extracellular space] <-> H+ [cytosol] + Trimethylamine N-oxide [cytosol]

148. Trimethylamine transport via proton symport, reversible
   H+ [extracellular space] + trimethylamine [extracellular space] <-> H+ [cytosol] + trimethylamine [cytosol]

149. trehalose transport via PEP:Pyr PTS, EC 2.7.1.69
   Phosphoenolpyruvate [cytosol] + Trehalose [extracellular space] -> Pyruvate [cytosol] + alpha,alpha-Trehalose 6-phosphate [cytosol]
   Genes: UE3_RS13960 and UE3_RS06690 and UE3_RS13960 and unknown gene

150. L-tryptophan reversible transport via proton symport
   H+ [extracellular space] + L-tryptophan [extracellular space] <-> H+ [cytosol] + L-tryptophan [cytosol]

151. Tyramine transport in via proton symport reversible
   H+ [extracellular space] + Tyramine [extracellular space] <-> H+ [cytosol] + Tyramine [cytosol]

152. L-tyrosine reversible transport via proton symport
   H+ [extracellular space] + L-tyrosine [extracellular space] <-> H+ [cytosol] + L-tyrosine [cytosol]
   Genes: 1158632.3.693.peg

153. uracil transport in via proton symport
   H+ [extracellular space] + uracil [extracellular space] -> H+ [cytosol] + uracil [cytosol]
   Genes: UE3_RS18950 or UE3_RS11605

154. L-valine reversible transport via proton symport
   H+ [extracellular space] + L-valine [extracellular space] <-> H+ [cytosol] + L-valine [cytosol]
   Genes: UE3_RS05115

155. xanthine transport in via proton symport
   H+ [extracellular space] + Xanthine [extracellular space] -> H+ [cytosol] + Xanthine [cytosol]
   Genes: 1158632.3.2285.peg

156. zinc transport via ABC system, EC 3.6.3.5
   ATP [cytosol] + H2O [cytosol] + Zinc [extracellular space] -> ADP [cytosol] + H+ [cytosol] + phosphate [cytosol] + Zinc [cytosol]
   Genes: UE3_RS04455 and UE3_RS04465 and UE3_RS04460

157. Major Facilitator (Mfs) Tcdb:2.A.18.6.3
   L-glutamate [extracellular space] + Sodium [extracellular space] -> L-glutamate [cytosol] + Sodium [cytosol]
   Genes: UE3_RS19945

158. Major Facilitator(MFS) TCDB:2.A.1.14.6
   Chloride [extracellular space] <-> Chloride [cytosol]
   Genes: UE3_RS17715

159. 7-Aminoclonazepam transport, reversible, hypothetical reaction
   7-Aminoclonazepam [extracellular space] <-> 7-Aminoclonazepam [cytosol]

160. 7-Amino Nitrozepam transport, reversible, hypothetical reaction
   7-Amino Nitrozepam [extracellular space] <-> 7-Amino Nitrozepam [cytosol]

161. Chloramphenicol transport, reversible, hypothetical reaction
   Chloramphenicol [extracellular space] <-> Chloramphenicol [cytosol]

162. Clonazepam transport, reversible, hypothetical reaction
   Clonazepam [extracellular space] <-> Clonazepam [cytosol]

163. Nitrosochloramphenicol transport, reversible, hypothetical reaction
   Nitrosochloramphenicol [extracellular space] <-> Nitrosochloramphenicol [cytosol]

164. Nitrazepam transport, reversible, hypothetical reaction
   Nitrazepam, Benzalin, Neozepam [extracellular space] <-> Nitrazepam, Benzalin, Neozepam [cytosol]

165. Copper transport via ABC system, EC 3.6.3.4
   ATP [cytosol] + Cu2+ [extracellular space] + H2O [cytosol] -> ADP [cytosol] + Cu2+ [cytosol] + H+ [cytosol] + phosphate [cytosol]
   Genes: UE3_RS06915 or UE3_RS07440 or UE3_RS15485 or UE3_RS10085 or UE3_RS19515

166. Copper export via ATPase, EC 3.6.3, 3.6.3.4
   ATP [cytosol] + Cu2+ [cytosol] + H2O [cytosol] -> ADP [cytosol] + Cu2+ [extracellular space] + H+ [cytosol] + phosphate [cytosol]
   Genes: UE3_RS07440 or UE3_RS06915 or UE3_RS10085 or UE3_RS19515 or UE3_RS15485

167. H+/K+ Gastric/Non-Gastric P-ATPase And ABC ATPase, EC 3.6.3.10, 3.6.3.12
   ATP [cytosol] + H2O [cytosol] + potassium [extracellular space] -> ADP [cytosol] + H+ [extracellular space] + potassium [cytosol] + phosphate [cytosol]
   Genes: UE3_RS05990 or UE3_RS05985 or UE3_RS05995

168. potassium transport via uniport reversible (facilitated diffusion)
   potassium [extracellular space] <-> potassium [cytosol]

169. potassium proton antiporter irreversible
   H+ [extracellular space] + potassium [cytosol] -> H+ [cytosol] + potassium [extracellular space]
   Genes: UE3_RS19500 or UE3_RS16840

170. ammonium transport out via K+ antiport
   potassium [cytosol] + Ammonium [extracellular space] -> potassium [extracellular space] + Ammonium [cytosol]
   Genes: UE3_RS05885

171. magnesium transport via ABC system, EC 3.6.3.2
   ATP [cytosol] + H2O [cytosol] + magnesium [extracellular space] -> ADP [cytosol] + H+ [cytosol] + magnesium [cytosol] + phosphate [cytosol]

172. magnesium transport in/out via permease (no H+)
   magnesium [cytosol] <-> magnesium [extracellular space]
   Genes: UE3_RS07980

173. D-ribose transport out via ABC system
   ATP [cytosol] + H2O [cytosol] + D-ribose [cytosol] -> ADP [cytosol] + H+ [cytosol] + phosphate [cytosol] + D-ribose [extracellular space]
   Genes: unknown genes and UE3_RS17495 and unknown gene

174. D-ribose transport via ABC system, EC 3.6.3.17
   ATP [cytosol] + H2O [cytosol] + D-ribose [extracellular space] -> ADP [cytosol] + H+ [cytosol] + phosphate [cytosol] + D-ribose [cytosol]
   Genes: (unknown gene and UE3_RS17495 and unknown genes or UE3_RS17490

Subsystem: Transport, extracellular